Bile Acid Biosynthesis in an organism or community that the file does not name
Subsystem of Skeletal Muscle ['T3(81459)'] (ACabbia/tissueModels-distance), a genome-scale metabolic model of an organism or community that the file does not name. It holds 21 reactions and 12 genes.
The model file names no subsystems; reactions are grouped by the subsystem or pathway that their identifiers have in BiGG, VMH, KEGG or MetaCyc, so a group may be only a fragment of its pathway.

reaction | equation | compartment | EC | gene rule | PMID
aldo-keto reductase family 1, member D1 (delta 4-3-ketosteroid-5-beta-reductase) | H+ + NADPH(4-) + 7alpha,12alpha-dihydroxycholest-4-en-3-one → NADP(3-) + 7alpha,12alpha-dihydroxy-5beta-cholestan-3-one | cytoplasm | 1.3.99.6 | HGNC:388 | -
aldo-keto reductase family 1, member C4 (chlordecone reductase; 3-alpha hydroxysteroid dehydrogenase, type I; dihydrodiol dehydrogenase 4) | H+ + NADH(2-) + 7alpha,12alpha-dihydroxy-5beta-cholestan-3-one → NAD(1-) + 5beta-cholestane-3alpha,7alpha,12alpha-triol | cytoplasm | 1.1.1.50 | HGNC:387 | -
alpha-methylacyl-CoA racemase (reductase) | 3alpha,7alpha-dihydroxy-5beta-cholestan-26-oyl-CoA + 0.5 dioxygen → 3alpha,7alpha-dihydroxy-5beta-cholest-24-enoyl-CoA + H2O | peroxisome | - | HGNC:451 | -
hydroxysteroid (17-beta) dehydrogenase 4 | 3alpha,7alpha-dihydroxy-5beta-cholest-24-enoyl-CoA + H2O + NADP(3-) → 3alpha,7alpha-dihydroxy-24-oxo-5beta-cholestan-26-oyl-CoA + H+ + NADPH(4-) | peroxisome | - | HGNC:5213 | -
peroxisomal thiolase 2 | coenzyme A(4-) + 3alpha,7alpha-dihydroxy-24-oxo-5beta-cholestan-26-oyl-CoA → chenodeoxycholoyl-CoA + propionyl-CoA(4-) | peroxisome | - | HGNC:10606 | -
hydroxysteroid (17-beta) dehydrogenase 4 | 3alpha,7alpha,12alpha-trihydroxy-5beta-cholest-24-en-26-oyl-CoA + H+ + NADPH(4-) + dioxygen → 3alpha,7alpha,12alpha-trihydroxy-24-oxo-5beta-cholestan-26-oyl-CoA(4-) + H2O + NADP(3-) | peroxisome | - | HGNC:5213 | -
peroxisomal thiolase 2 | 3alpha,7alpha,12alpha-trihydroxy-24-oxo-5beta-cholestan-26-oyl-CoA(4-) + coenzyme A(4-) → choloyl-CoA(4-) + propionyl-CoA(4-) | peroxisome | 2.3.1.176 | HGNC:10606 | -
bile acid Coenzyme A: amino acid N-acyltransferase | choloyl-CoA(4-) + glycine → coenzyme A(4-) + glycocholate | peroxisome | 2.3.1.65 | HGNC:932 | -
Very-long-chain-fatty-acid-CoA ligase | ATP(4-) + coenzyme A(4-) + 3alpha,7alpha,12alpha-trihydroxy-5beta-cholestan-26-oic acid → AMP(2-) + (25R)-3alpha,7alpha,12alpha-trihydroxy-5beta-cholestan-26-oyl-CoA(4-) + diphosphate(3-) | peroxisome | 6.2.1.7 | HGNC:10996 | -
bile acid Coenzyme A: amino acid N-acyltransferase | choloyl-CoA(4-) + taurine → coenzyme A(4-) + taurocholate | peroxisome | 2.3.1.65 | HGNC:932 | -
oxysterol 7alpha-hydroxylase | H+ + NADPH(4-) + dioxygen + 26-hydroxycholesterol → H2O + NADP(3-) + 7alpha,26-dihydroxycholesterol | endoplasmic reticulum | 1.14.13.17 | HGNC:2596 and HGNC:9208 | -
sterol 12-alpha-hydroxylase (nadh) | H+ + NADH(2-) + dioxygen + 7alpha-hydroxycholest-4-en-3-one → H2O + NAD(1-) + 7alpha,12alpha-dihydroxycholest-4-en-3-one | endoplasmic reticulum | - | HGNC:2653 | -
Very-long-chain-fatty-acid-CoA ligase | ATP(4-) + coenzyme A(4-) + 3alpha,7alpha-dihydroxy-5beta-cholestan-26-oic acid → AMP(2-) + 3alpha,7alpha-dihydroxy-5beta-cholestan-26-oyl-CoA + diphosphate(3-) | endoplasmic reticulum | 6.2.1.7 | HGNC:10996 or HGNC:10999 | -
Very-long-chain-fatty-acid-CoA ligase | ATP(4-) + coenzyme A(4-) + 3alpha,7alpha,12alpha-trihydroxy-5beta-cholestan-26-oic acid → AMP(2-) + (25R)-3alpha,7alpha,12alpha-trihydroxy-5beta-cholestan-26-oyl-CoA(4-) + diphosphate(3-) | endoplasmic reticulum | 6.2.1.7 | HGNC:10996 | -
5-beta-cholestane-3-alpha,7-alpha,12-alpha-triol 27-hydroxylase | H+ + NADPH(4-) + dioxygen + 5beta-cholestane-3alpha,7alpha,12alpha-triol → H2O + NADP(3-) + 5beta-cholestane-3alpha,7alpha,12alpha,26-tetrol | mitochondrion | 1.14.13.15 | HGNC:2605 | -
5-beta-cholestane-3-alpha,7-alpha,12-alpha-triol 27-hydroxylase | NADP(3-) + 5beta-cholestane-3alpha,7alpha,12alpha,26-tetrol → H+ + NADPH(4-) + 3alpha,7alpha,12alpha-trihydroxy-5beta-cholestan-26-al | mitochondrion | - | HGNC:2605 | -
5-beta-cholestane-3-alpha,7-alpha,12-alpha-triol 27-hydroxylase | NADPH(4-) + dioxygen + 3alpha,7alpha,12alpha-trihydroxy-5beta-cholestan-26-al → H2O + NADP(3-) + 3alpha,7alpha,12alpha-trihydroxy-5beta-cholestan-26-oic acid | mitochondrion | 1.14.13.15 | HGNC:2605 | -
5-beta-cytochrome P450, family 27, subfamily A, polypeptide 1 | H+ + NADPH(4-) + dioxygen + 5beta-cholestane-3alpha,7alpha-diol → H2O + NADP(3-) + 5beta-cholestane-3alpha,7alpha,26-triol | mitochondrion | 1.14.13.15 | HGNC:2605 | -
5-beta-cytochrome P450, family 27, subfamily A, polypeptide 1 | H+ + NADPH(4-) + dioxygen + 5beta-cholestane-3alpha,7alpha,26-triol → 2 H2O + NADP(3-) + 3alpha,7alpha-dihydroxy-5beta-cholestan-26-al | mitochondrion | - | HGNC:2605 | -
Cytochrome P450 27 | NADPH(4-) + dioxygen + 3alpha,7alpha-dihydroxy-5beta-cholestan-26-al → 3alpha,7alpha-dihydroxy-5beta-cholestan-26-oic acid + H2O + NADP(3-) | mitochondrion | 1.14.13.15 | HGNC:2605 | -
Cytochrome P450 27 | cholesterol + H+ + NADPH(4-) + dioxygen → H2O + NADP(3-) + 26-hydroxycholesterol | mitochondrion | 1.14.13.15 | HGNC:2605 | -

Genes: HGNC:387, HGNC:388, HGNC:451, HGNC:932, HGNC:5213, HGNC:2605, HGNC:2596, HGNC:9208, HGNC:2653, HGNC:10606, HGNC:10996, HGNC:10999